One subsystem of output_orthofinder_from_UTI89 (PaulineGHG/aucomana), a genome-scale metabolic model of an organism or community that the file does not name: 5 reactions and 17 genes.

1. fumarate hydratase class II
   (S)-malate <-> H2O + fumarate  (cytosol)
   Genes: (LF82_0776) or (LF82_0777) or (LF82_0778)

2. fumarate reductase 13 kDa hydrophobic protein
   a menaquinol + fumarate <-> a menaquinone + succinate  (cytosol)
   Genes: (LF82_0733) or (LF82_0732) or (LF82_0734) or (LF82_0735)

3. succinyl-CoA synthetase
   succinate + CoA + ATP <-> succinyl-CoA + ADP + phosphate  (cytosol)
   Genes: (LF82_2198) or (LF82_643) or (LF82_2197) or (LF82_644)

4. malate dehydrogenase
   (S)-malate + NAD+ <-> oxaloacetate + NADH + H+  (cytosol)
   Genes: (LF82_1386) or (LF82_2638) or (LF82_3339) or (LF82_1254) or (LF82_1284)

5. putative electron transport protein YccM
   2 an oxidized ferredoxin [iron-sulfur] cluster + pyruvate + CoA <-> acetyl-CoA + CO2 + 2 a reduced ferredoxin [iron-sulfur] cluster + H+  (cytosol)
   Genes: LF82_2692

Subsystem: incomplete reductive TCA cycle